Pathway: Biosynthesis of secondary metabolites - Streptomyces sp. 71268 (part 2 of 2)
KEGG pathway strz01110
Organism: Streptomyces sp. 71268 (Prokaryotes > Bacteria > Actinomycetota > Streptomyces)
The steps and any description are KEGG's general ones. This genome's genes are matched to them by orthology.
Only part of this genome's gene assignments is listed here.

Further reactions:
L-Aspartate <=> Oxaloacetate. L-Aspartate + 2-Oxoglutarate <=> Oxaloacetate + L-Glutamate (R00355, EC 2.6.1.1). Catalysed by aspartate aminotransferase: OYE22_13095.
Phosphoenolpyruvate + Glycerone <=> Pyruvate + Glycerone phosphate (R01012, EC 2.7.1.121). Catalysed by phosphoenolpyruvate---glycerone phosphotransferase subunit DhaK: dhaK (OYE22_02385).
Pyruvate <=> Phosphoenolpyruvate. ATP + Pyruvate <=> ADP + Phosphoenolpyruvate (R00200, EC 2.7.1.40). Catalysed by pyruvate kinase: pyk (OYE22_08680), pyk (OYE22_26815).
Pyruvate <=> Acetyl-CoA. Pyruvate + CoA + NAD+ <=> Acetyl-CoA + CO2 + NADH + H+ (R00209, EC 1.2.1.104). Catalysed by pyruvate dehydrogenase E1 component: aceE (OYE22_24895), aceE (OYE22_25890); dihydrolipoyl dehydrogenase: OYE22_06150, lpdA; pyruvate dehydrogenase E2 component (dihydrolipoyllysine-residue acetyltransferase): sucB (OYE22_25915).
Pyruvate <=> Acetyl-CoA. 2 Reduced ferredoxin + Acetyl-CoA + CO2 + 2 H+ <=> 2 Oxidized ferredoxin + Pyruvate + CoA (R01196, EC 1.2.7.11). Catalysed by 2-oxoglutarate/2-oxoacid ferredoxin oxidoreductase subunit alpha: OYE22_13265; 2-oxoglutarate/2-oxoacid ferredoxin oxidoreductase subunit beta: OYE22_09235, OYE22_13270.
Oxaloacetate <=> Phosphoenolpyruvate. GTP + Oxaloacetate <=> GDP + Phosphoenolpyruvate + CO2 (R00431, EC 4.1.1.32). Catalysed by phosphoenolpyruvate carboxykinase (GTP): OYE22_11420.
Oxaloacetate <=> Phosphoenolpyruvate. ITP + Oxaloacetate <=> IDP + Phosphoenolpyruvate + CO2 (R00726, EC 4.1.1.32). Catalysed by phosphoenolpyruvate carboxykinase (GTP): OYE22_11420.
3,4-Dihydroxy-L-phenylalanine <=> Dopamine. 3,4-Dihydroxy-L-phenylalanine <=> Dopamine + CO2 (R02080, EC 4.1.1.28). Catalysed by aromatic-L-amino-acid/L-tryptophan decarboxylase: OYE22_24770.
Dopamine <=> 3,4-Dihydroxyphenylacetaldehyde. Dopamine + H2O + Oxygen <=> 3,4-Dihydroxyphenylacetaldehyde + Ammonia + Hydrogen peroxide (R04300, EC 1.4.3.21). Catalysed by primary-amine oxidase: OYE22_04945.
3-(4-Hydroxyphenyl)pyruvate <=> (S)-4-Hydroxymandelate. 3-(4-Hydroxyphenyl)pyruvate + Oxygen <=> (S)-4-Hydroxymandelate + CO2 (R06632, EC 1.13.11.46). Catalysed by 4-hydroxymandelate synthase: hppD (OYE22_03385).
4-Hydroxyphenylglyoxylate <=> L-4-Hydroxyphenylglycine. 4-Hydroxyphenylglyoxylate + L-Tyrosine <=> L-4-Hydroxyphenylglycine + 3-(4-Hydroxyphenyl)pyruvate (R06626, EC 2.6.1.103). Catalysed by (S)-3,5-dihydroxyphenylglycine transaminase: OYE22_03340.
L-Tyrosine <=> 3-(4-Hydroxyphenyl)pyruvate. L-Tyrosine + 2-Oxoglutarate <=> 3-(4-Hydroxyphenyl)pyruvate + L-Glutamate (R00734, EC 2.6.1.1). Catalysed by aspartate aminotransferase: OYE22_13095.
L-Tyrosine <=> Tyramine. L-Tyrosine <=> Tyramine + CO2 (R00736, EC 4.1.1.28). Catalysed by aromatic-L-amino-acid/L-tryptophan decarboxylase: OYE22_24770.
all-trans-Neurosporene <=> beta-Zeacarotene (R04801, EC 5.5.1.19). Catalysed by lycopene beta-cyclase: OYE22_30520.
Isopentenyl diphosphate + Geranyl diphosphate <=> 2-cis,6-trans-Farnesyl diphosphate. Geranyl diphosphate + Isopentenyl diphosphate <=> 2-cis,6-trans-Farnesyl diphosphate + Diphosphate (R08528, EC 2.5.1.68). Catalysed by short-chain Z-isoprenyl diphosphate synthase: OYE22_11135.
Dimethylallyl diphosphate <=> tRNA containing 6-isopentenyladenosine. Dimethylallyl diphosphate + tRNA adenine <=> Diphosphate + tRNA containing 6-isopentenyladenosine (R01122, EC 2.5.1.75). Catalysed by tRNA dimethylallyltransferase: miaA (OYE22_07130).
3-[(1-Carboxyvinyl)oxy]benzoate <=> 6-Amino-6-deoxyfutalosine. S-Adenosyl-L-methionine + 3-[(1-Carboxyvinyl)oxy]benzoate + H2O <=> 6-Amino-6-deoxyfutalosine + L-Methionine + HCO3- (R10667, EC 2.5.1.120). Catalysed by aminodeoxyfutalosine synthase: mqnE (OYE22_13540).
Dehypoxanthine futalosine <=> Cyclic dehypoxanthine futalosine. Dehypoxanthine futalosine + S-Adenosyl-L-methionine <=> Cyclic dehypoxanthine futalosine + 5'-Deoxyadenosine + L-Methionine (R08588, EC 1.21.98.1). Catalysed by cyclic dehypoxanthinyl futalosine synthase: mqnC (OYE22_13490).
Menaquinone <=> Menaquinol. Menaquinone + H+ + NADH <=> Menaquinol + NAD+ (R02964, EC 1.6.5.2). Catalysed by NAD(P)H dehydrogenase (quinone): wrbA (OYE22_18080).
Futalosine <=> Dehypoxanthine futalosine. Futalosine + H2O <=> Dehypoxanthine futalosine + Hypoxanthine (R08587, EC 3.2.2.26). Catalysed by futalosine hydrolase: mqnB (OYE22_19715).
2,3-Dihydroxybenzoate <=> Enterochelin. 6 ATP + 3 2,3-Dihydroxybenzoate + 3 L-Serine <=> Enterochelin + 6 AMP + 6 Diphosphate (R07644, EC 6.3.2.14). Catalysed by enterobactin synthetase component D / holo-[acyl-carrier protein] synthase: OYE22_32315; L-serine---[L-seryl-carrier protein] ligase: OYE22_21905.
Phylloquinol <=> Phylloquinone. Phylloquinone + NADH + H+ <=> Phylloquinol + NAD+ (R03816, EC 1.6.5.2). Catalysed by NAD(P)H dehydrogenase (quinone): wrbA.
L-Valine <=> 3-Methyl-2-oxobutanoic acid. L-Valine + Pyruvate <=> 3-Methyl-2-oxobutanoic acid + L-Alanine (R01215, EC 2.6.1.66). Catalysed by alanine-synthesizing transaminase: OYE22_11395.
L-Valine <=> 3-Methyl-2-oxobutanoic acid. L-Valine + H2O + NAD+ <=> 3-Methyl-2-oxobutanoic acid + Ammonia + NADH + H+ (R01434, EC 1.4.1.23). Catalysed by valine dehydrogenase (NAD+): OYE22_14360.
2-Oxoglutarate <=> Succinyl-CoA. 2 Reduced ferredoxin + Succinyl-CoA + CO2 + 2 H+ <=> 2 Oxidized ferredoxin + 2-Oxoglutarate + CoA (R01197, EC 1.2.7.11, 1.2.7.3). Catalysed by 2-oxoglutarate/2-oxoacid ferredoxin oxidoreductase subunit alpha: OYE22_13265; 2-oxoglutarate/2-oxoacid ferredoxin oxidoreductase subunit beta: OYE22_09235, OYE22_13270.
2-Oxoglutarate <=> Succinyl-CoA. 2-Oxoglutarate + CoA + NAD+ <=> Succinyl-CoA + CO2 + NADH + H+ (R08549, EC 1.2.1.105). Catalysed by dihydrolipoyl dehydrogenase: OYE22_06150, lpdA.
L-Glutamate <=> 2-Oxoglutarate. 2 L-Glutamate + NADP+ <=> L-Glutamine + 2-Oxoglutarate + NADPH + H+ (R00114, EC 1.4.1.13). Catalysed by glutamate synthase (NADPH) large chain: gltB (OYE22_26655); glutamate synthase (NADPH) small chain: OYE22_26660.
L-Glutamate <=> L-Glutamyl 5-phosphate. ATP + L-Glutamate <=> ADP + L-Glutamyl 5-phosphate (R00239, EC 2.7.2.11). Catalysed by glutamate 5-kinase: proB (OYE22_23845).
L-Glutamate <=> N-Acetyl-L-glutamate. Acetyl-CoA + L-Glutamate <=> CoA + N-Acetyl-L-glutamate (R00259, EC 2.3.1.1). Catalysed by glutamate N-acetyltransferase / amino-acid N-acetyltransferase: argJ (OYE22_00550), argJ (OYE22_04345); N-acetylglutamate synthase: OYE22_10405.
N-Acetyl-L-glutamate <=> N-Acetyl-L-glutamate 5-phosphate. ATP + N-Acetyl-L-glutamate <=> ADP + N-Acetyl-L-glutamate 5-phosphate (R02649, EC 2.7.2.8). Catalysed by acetylglutamate kinase: argB (OYE22_04340).
L-Glutamate + L-Aspartate 4-semialdehyde <=> 2-Oxoglutarate + L-2,4-Diaminobutanoate (R06977, EC 2.6.1.76). Catalysed by diaminobutyrate-2-oxoglutarate transaminase: ectB (OYE22_24700), ectB (OYE22_27245).
Links L-2,4-Diaminobutanoate and 1,3-Diaminopropane. L-2,4-Diaminobutanoate <=> 1,3-Diaminopropane + CO2 (R07650, EC 4.1.1.86). Catalysed by L-2,4-diaminobutyrate decarboxylase: OYE22_26795.
Uroporphyrinogen I <=> Coproporphyrinogen I. Uroporphyrinogen I <=> Coproporphyrinogen I + 4 CO2 (R04972, EC 4.1.1.37). Catalysed by uroporphyrinogen decarboxylase: hemE.
3-Phospho-D-glycerate <=> 3-Phosphonooxypyruvate. 3-Phospho-D-glycerate + NAD+ <=> 3-Phosphonooxypyruvate + NADH + H+ (R01513, EC 1.1.1.95). Catalysed by D-3-phosphoglycerate dehydrogenase / 2-oxoglutarate reductase: serA (OYE22_08100).
L-Serine <=> Pyruvate. L-Serine <=> Pyruvate + Ammonia (R00220, EC 4.3.1.17, 4.3.1.19). Catalysed by L-serine dehydratase: OYE22_08345; threonine dehydratase: ilvA (OYE22_11485), OYE22_24260.
L-Serine <=> O-Phospho-L-serine. O-Phospho-L-serine + H2O <=> L-Serine + Orthophosphate (R00582, EC 3.1.3.3). Catalysed by phosphoserine phosphatase: OYE22_16275, serB (OYE22_27515).
O-Phospho-L-serine <=> 3-Phosphonooxypyruvate. O-Phospho-L-serine + 2-Oxoglutarate <=> 3-Phosphonooxypyruvate + L-Glutamate (R04173, EC 2.6.1.52). Catalysed by phosphoserine aminotransferase: serC (OYE22_19825).
L-Homocysteine <=> L-Methionine. 5-Methyltetrahydrofolate + L-Homocysteine <=> Tetrahydrofolate + L-Methionine (R00946, EC 2.1.1.13). Catalysed by 5-methyltetrahydrofolate--homocysteine methyltransferase: metH (OYE22_04740).
2-(2'-Methylthio)ethylmalic acid <=> 3-(2'-Methylthio)ethylmalic acid (R08620, EC 4.2.1.170). Catalysed by 3-isopropylmalate/(R)-2-methylmalate dehydratase large subunit: leuC.
2-Oxo-5-methylthiopentanoic acid <=> Homomethionine. 2-Oxo-5-methylthiopentanoic acid + L-Amino acid <=> Homomethionine + 2-Oxo acid (R08622, EC 2.6.1.-). Catalysed by branched-chain amino acid aminotransferase: OYE22_04095, OYE22_04310, OYE22_08045.
L-Homocysteine <=> L-Methionine. 5-Methyltetrahydropteroyltri-L-glutamate + L-Homocysteine <=> Tetrahydropteroyltri-L-glutamate + L-Methionine (R04405, EC 2.1.1.14). Catalysed by 5-methyltetrahydropteroyltriglutamate--homocysteine methyltransferase: metE (OYE22_30935).
2-Phospho-D-glycerate <=> Phosphoenolpyruvate. 2-Phospho-D-glycerate <=> Phosphoenolpyruvate + H2O (R00658, EC 4.2.1.11). Catalysed by enolase 1/2/3: eno (OYE22_21025), eno (OYE22_21195).
2-Phospho-D-glycerate <=> 3-Phospho-D-glycerate (R01518, EC 5.4.2.11). Catalysed by 2,3-bisphosphoglycerate-dependent phosphoglycerate mutase: OYE22_19145.
Ammonia <=> L-Glutamine. L-Glutamine + H2O <=> L-Glutamate + Ammonia (R00256, EC 3.5.1.2, 6.3.5.5). Catalysed by glutaminase: OYE22_09770; carbamoyl-phosphate synthase large subunit: carB; carbamoyl-phosphate synthase small subunit: carA; phosphoribosylformylglycinamidine synthase subunit PurQ / glutaminase: purQ (OYE22_14475).
ATP + Glycerol <=> ADP + sn-Glycerol 3-phosphate (R00847, EC 2.7.1.30). Catalysed by glycerol kinase: glpK (OYE22_04755).
Links D-Glyceraldehyde and D-Glycerate. D-Glyceraldehyde + NAD+ + H2O <=> D-Glycerate + NADH + H+ (R01752, EC 1.2.1.3). Catalysed by aldehyde dehydrogenase (NAD+): OYE22_00345, OYE22_05055, OYE22_18050, OYE22_20845.
CDP-diacylglycerol <=> Phosphatidylserine. CDP-diacylglycerol + L-Serine <=> CMP + Phosphatidylserine (R01800, EC 2.7.8.8). Catalysed by CDP-diacylglycerol---serine O-phosphatidyltransferase: pssA (OYE22_05280).
Phosphatidylcholine <=> 1,2-Diacyl-sn-glycerol. Phosphatidylcholine + H2O <=> 1,2-Diacyl-sn-glycerol + Choline phosphate (R01312, EC 3.1.4.3). Catalysed by phospholipase C: OYE22_08165.
Phosphatidylethanolamine <=> 1,2-Diacyl-sn-glycerol. Phosphatidylethanolamine + H2O <=> 1,2-Diacyl-sn-glycerol + Ethanolamine phosphate (R02052, EC 3.1.4.3). Catalysed by phospholipase C: OYE22_08165.
ADP <=> ATP. ATP + NDP <=> ADP + Nucleoside triphosphate (R00331, EC 2.7.4.6). Catalysed by nucleoside-diphosphate kinase: ndk (OYE22_23755).
N-Acetyl-L-glutamate 5-semialdehyde <=> N-Acetyl-L-glutamate 5-phosphate. N-Acetyl-L-glutamate 5-semialdehyde + Orthophosphate + NADP+ <=> N-Acetyl-L-glutamate 5-phosphate + NADPH + H+ (R03443, EC 1.2.1.38). Catalysed by N-acetyl-gamma-glutamyl-phosphate reductase: argC (OYE22_04350).
N-Methylputrescine <=> 1-Methylpyrrolinium. N-Methylputrescine + Oxygen + H+ <=> 1-Methylpyrrolinium + Hydrogen peroxide + Ammonia (R04027, EC 1.4.3.21). Catalysed by primary-amine oxidase: OYE22_04945.
sn-Glycerol 3-phosphate <=> Glycerone phosphate. sn-Glycerol 3-phosphate + NAD+ <=> Glycerone phosphate + NADH + H+ (R00842, EC 1.1.1.94). Catalysed by glycerol-3-phosphate dehydrogenase (NAD(P)+): OYE22_07895.
sn-Glycerol 3-phosphate <=> Glycerone phosphate. sn-Glycerol 3-phosphate + NADP+ <=> Glycerone phosphate + NADPH + H+ (R00844, EC 1.1.1.94). Catalysed by glycerol-3-phosphate dehydrogenase (NAD(P)+): OYE22_07895.
D-Ribulose 5-phosphate <=> D-Xylulose 5-phosphate (R01529, EC 5.1.3.1). Catalysed by ribulose-phosphate 3-epimerase: rpe (OYE22_03705).
2-Polyprenyl-6-methoxy-1,4-benzoquinone <=> 2-Polyprenyl-3-methyl-6-methoxy-1,4-benzoquinone. 2-Polyprenyl-6-methoxy-1,4-benzoquinone + S-Adenosyl-L-methionine <=> 2-Polyprenyl-3-methyl-6-methoxy-1,4-benzoquinone + S-Adenosyl-L-homocysteine (R08774). Catalysed by demethylmenaquinone methyltransferase / 2-methoxy-6-polyprenyl-1,4-benzoquinol methylase: OYE22_13480.
D-Fructose 6-phosphate <=> D-Fructose 1,6-bisphosphate. ATP + D-Fructose 6-phosphate <=> ADP + D-Fructose 1,6-bisphosphate (R00756, EC 2.7.1.11). Catalysed by ATP-dependent phosphofructokinase / diphosphate-dependent phosphofructokinase: OYE22_01275, OYE22_08665, OYE22_26215.
D-Fructose 1,6-bisphosphate <=> Glycerone phosphate + D-Glyceraldehyde 3-phosphate (R01068, EC 4.1.2.13). Catalysed by fructose-bisphosphate aldolase, class II: fbaA (OYE22_14605), OYE22_19475.
D-Glyceraldehyde 3-phosphate <=> Glycerone phosphate (R01015, EC 5.3.1.1). Catalysed by triosephosphate isomerase (TIM): tpiA (OYE22_27030).
D-Glyceraldehyde 3-phosphate <=> 3-Phospho-D-glyceroyl phosphate. D-Glyceraldehyde 3-phosphate + Orthophosphate + NAD+ <=> 3-Phospho-D-glyceroyl phosphate + NADH + H+ (R01061, EC 1.2.1.12). Catalysed by glyceraldehyde 3-phosphate dehydrogenase (phosphorylating): gap (OYE22_21055), gap (OYE22_27020).
D-Glyceraldehyde 3-phosphate + D-Fructose 6-phosphate <=> D-Erythrose 4-phosphate + D-Xylulose 5-phosphate. D-Fructose 6-phosphate + D-Glyceraldehyde 3-phosphate <=> D-Erythrose 4-phosphate + D-Xylulose 5-phosphate (R01067, EC 2.2.1.1). Catalysed by transketolase: tkt (OYE22_27070).
D-Glyceraldehyde 3-phosphate + Sedoheptulose 7-phosphate <=> D-Xylulose 5-phosphate + D-Ribose 5-phosphate. Sedoheptulose 7-phosphate + D-Glyceraldehyde 3-phosphate <=> D-Ribose 5-phosphate + D-Xylulose 5-phosphate (R01641, EC 2.2.1.1). Catalysed by transketolase: tkt.
D-Fructose 6-phosphate <=> D-Fructose 1,6-bisphosphate. D-Fructose 1,6-bisphosphate + H2O <=> D-Fructose 6-phosphate + Orthophosphate (R00762, EC 3.1.3.11). Catalysed by fructose-1,6-bisphosphatase II: glpX (OYE22_11020).
D-Fructose 6-phosphate <=> D-Fructose 1,6-bisphosphate. Diphosphate + D-Fructose 6-phosphate <=> Orthophosphate + D-Fructose 1,6-bisphosphate (R00764, EC 2.7.1.90). Catalysed by ATP-dependent phosphofructokinase / diphosphate-dependent phosphofructokinase: OYE22_01275, OYE22_08665, OYE22_26215.
2-Oxoadipate <=> Glutaryl-CoA. 2-Oxoadipate + CoA + NAD+ <=> Glutaryl-CoA + CO2 + NADH + H+ (R01933, EC 1.2.1.-). Catalysed by dihydrolipoyl dehydrogenase: OYE22_06150, lpdA.
Indole <=> L-Tryptophan. L-Serine + Indole <=> L-Tryptophan + H2O (R00674, EC 4.2.1.20). Catalysed by tryptophan synthase alpha chain: trpA; tryptophan synthase beta chain: trpB.
Propanoyl-CoA <=> (S)-Methylmalonyl-CoA. ATP + Propanoyl-CoA + HCO3- <=> ADP + Orthophosphate + (S)-Methylmalonyl-CoA (R01859, EC 6.4.1.3). Catalysed by acetyl-CoA/propionyl-CoA/long-chain acyl-CoA carboxylase, biotin carboxylase, biotin carboxyl carrier protein: OYE22_17960, OYE22_20890; propionyl-CoA/long-chain acyl-CoA carboxylase carboxyl transferase subunit: OYE22_20915; acyl-CoA carboxylase epsilon subunit: OYE22_17955, OYE22_20910.
(S)-Malate <=> Fumarate. (S)-Malate <=> Fumarate + H2O (R01082, EC 4.2.1.2). Catalysed by fumarate hydratase, class I: OYE22_11035.
alpha-D-Glucose 6-phosphate <=> beta-D-Glucose 6-phosphate (R02739, EC 5.3.1.9). Catalysed by glucose-6-phosphate isomerase: pgi (OYE22_27045).
beta-D-Glucose 6-phosphate <=> D-Glucono-1,5-lactone 6-phosphate. beta-D-Glucose 6-phosphate + NADP+ <=> D-Glucono-1,5-lactone 6-phosphate + NADPH + H+ (R02736, EC 1.1.1.363, 1.1.1.49). Catalysed by glucose-6-phosphate 1-dehydrogenase: zwf (OYE22_27060).
D-Glucono-1,5-lactone 6-phosphate <=> 6-Phospho-D-gluconate. D-Glucono-1,5-lactone 6-phosphate + H2O <=> 6-Phospho-D-gluconate (R02035, EC 3.1.1.31). Catalysed by 6-phosphogluconolactonase: pgl (OYE22_27050).
6-Phospho-D-gluconate <=> D-Ribulose 5-phosphate. 6-Phospho-D-gluconate + NADP+ <=> D-Ribulose 5-phosphate + CO2 + NADPH + H+ (R01528, EC 1.1.1.44). Catalysed by 6-phosphogluconate dehydrogenase: gnd (OYE22_16010).
6-Phospho-D-gluconate <=> D-Ribulose 5-phosphate. 6-Phospho-D-gluconate + NAD+ <=> D-Ribulose 5-phosphate + CO2 + NADH + H+ (R10221, EC 1.1.1.343). Catalysed by 6-phosphogluconate dehydrogenase: gnd.
beta-D-Glucose 6-phosphate <=> D-Glucono-1,5-lactone 6-phosphate. beta-D-Glucose 6-phosphate + NAD+ <=> D-Glucono-1,5-lactone 6-phosphate + NADH + H+ (R10907, EC 1.1.1.363). Catalysed by glucose-6-phosphate 1-dehydrogenase: zwf.
alpha-D-Glucose 6-phosphate <=> beta-D-Fructose 6-phosphate (R02740, EC 5.3.1.9). Catalysed by glucose-6-phosphate isomerase: pgi.
alpha-D-Glucose 6-phosphate <=> D-Fructose 6-phosphate (R13199, EC 5.3.1.9). Catalysed by glucose-6-phosphate isomerase: pgi.
D-Glucose 6-phosphate <=> D-Glucose. ATP + D-Glucose <=> ADP + D-Glucose 6-phosphate (R00299, EC 2.7.1.2). Catalysed by glucokinase: OYE22_07160.
D-Gluconic acid <=> 6-Phospho-D-gluconate. ATP + D-Gluconic acid <=> ADP + 6-Phospho-D-gluconate (R01737, EC 2.7.1.12). Catalysed by gluconokinase: OYE22_20660.
D-Glucose 6-phosphate <=> D-Fructose 6-phosphate (R00771, EC 5.3.1.9). Catalysed by glucose-6-phosphate isomerase: pgi.
Starch <=> D-Glucose 1-phosphate. Starch + Orthophosphate <=> Amylose + D-Glucose 1-phosphate (R02111, EC 2.4.1.1). Catalysed by glycogen phosphorylase: glgP (OYE22_08550).
Starch <=> Maltose + Dextrin. Starch <=> Dextrin + Maltose (R02112, EC 3.2.1.1). Catalysed by maltose alpha-D-glucosyltransferase / alpha-amylase: treS (OYE22_08580).
Maltodextrin <=> Maltose. Maltodextrin + H2O <=> Maltose (R11262, EC 3.2.1.1). Catalysed by maltose alpha-D-glucosyltransferase / alpha-amylase: treS.
O-Succinyl-L-homoserine <=> Succinate + L-Cystathionine. O-Succinyl-L-homoserine + L-Cysteine <=> L-Cystathionine + Succinate (R03260, EC 2.5.1.48). Catalysed by cystathionine gamma-synthase: OYE22_11505.
Succinate <=> Succinyl-CoA. ATP + Succinate + CoA <=> ADP + Orthophosphate + Succinyl-CoA (R00405, EC 6.2.1.5). Catalysed by succinyl-CoA synthetase alpha subunit: sucD (OYE22_20440); succinyl-CoA synthetase beta subunit: sucC (OYE22_20435).
Succinate <=> Fumarate. Quinone + Succinate <=> Hydroquinone + Fumarate (R02164, EC 1.3.5.1). Catalysed by succinate dehydrogenase flavoprotein subunit: OYE22_10715, sdhA (OYE22_20605), OYE22_22925; succinate dehydrogenase iron-sulfur subunit: OYE22_10720, OYE22_20600, OYE22_22920; succinate dehydrogenase cytochrome b subunit: sdhC (OYE22_20615), OYE22_22930; succinate dehydrogenase membrane anchor subunit: OYE22_20610.
L-Threonine <=> 2-Oxobutanoate. L-Threonine <=> 2-Oxobutanoate + Ammonia (R00996, EC 4.3.1.19). Catalysed by threonine dehydratase: ilvA, OYE22_24260.
Penicillin <=> 6-Aminopenicillanate. Penicillin + H2O <=> Carboxylate + 6-Aminopenicillanate (R02170, EC 3.5.1.11). Catalysed by penicillin G amidase: OYE22_12095.
Penicillin <=> Penicilloic acid. Penicillin + H2O <=> Penicilloic acid (R06363, EC 3.5.2.6). Catalysed by beta-lactamase class A: OYE22_11655.
Aminofructose 6-phosphate <=> Iminoerythrose 4-phosphate. Aminofructose 6-phosphate + D-Ribose 5-phosphate <=> Iminoerythrose 4-phosphate + Sedoheptulose 7-phosphate (R06590, EC 2.2.1.1). Catalysed by transketolase: tkt.
Cadaverine <=> 5-Aminopentanal. Cadaverine + H2O + Oxygen <=> 5-Aminopentanal + Ammonia + Hydrogen peroxide (R06740, EC 1.4.3.21). Catalysed by primary-amine oxidase: OYE22_04945.
IMP <=> 1-(5'-Phosphoribosyl)-5-formamido-4-imidazolecarboxamide. IMP + H2O <=> 1-(5'-Phosphoribosyl)-5-formamido-4-imidazolecarboxamide (R01127, EC 3.5.4.10). Catalysed by phosphoribosylaminoimidazolecarboxamide formyltransferase / IMP cyclohydrolase: purH (OYE22_20465).
Xanthosine 5'-phosphate <=> Xanthine. Xanthosine 5'-phosphate + Diphosphate <=> Xanthine + 5-Phospho-alpha-D-ribose 1-diphosphate (R02142, EC 2.4.2.8). Catalysed by hypoxanthine phosphoribosyltransferase: hpt (OYE22_18155).
Xanthosine 5'-phosphate <=> Xanthosine. Xanthosine 5'-phosphate + H2O <=> Xanthosine + Orthophosphate (R02719, EC 3.1.3.5). Catalysed by 5'-nucleotidase: OYE22_19060; 5'-nucleotidase: OYE22_22335.
L-Asparagine <=> L-Aspartate. L-Asparagine + H2O <=> L-Aspartate + Ammonia (R00485, EC 3.5.1.1). Catalysed by L-asparaginase / beta-aspartyl-peptidase: OYE22_32015.
Sulfate <=> Adenylyl sulfate. ATP + Sulfate <=> Diphosphate + Adenylyl sulfate (R00529, EC 2.7.7.4). Catalysed by sulfate adenylyltransferase subunit 2: cysD (OYE22_06040), cysD (OYE22_28660).
L-Asparagine <=> L-Aspartate. ATP + L-Aspartate + L-Glutamine + H2O <=> AMP + Diphosphate + L-Asparagine + L-Glutamate (R00578, EC 6.3.5.4). Catalysed by asparagine synthase (glutamine-hydrolysing): asnB (OYE22_05125), asnB (OYE22_28840), asnB (OYE22_30345), OYE22_33175.
Ethanol <=> Acetaldehyde. Ethanol + NAD+ <=> Acetaldehyde + NADH + H+ (R00754, EC 1.1.1.1). Catalysed by S-(hydroxymethyl)glutathione dehydrogenase / alcohol dehydrogenase: OYE22_05050.
5-Phosphoribosylamine <=> 5-Phospho-alpha-D-ribose 1-diphosphate. 5-Phosphoribosylamine + Diphosphate + L-Glutamate <=> L-Glutamine + 5-Phospho-alpha-D-ribose 1-diphosphate + H2O (R01072, EC 2.4.2.14). Catalysed by amidophosphoribosyltransferase: purF (OYE22_14375), purF (OYE22_31275).
L-Leucine <=> 4-Methyl-2-oxopentanoate. L-Leucine + 2-Oxoglutarate <=> 4-Methyl-2-oxopentanoate + L-Glutamate (R01090, EC 2.6.1.42). Catalysed by branched-chain amino acid aminotransferase: OYE22_04095, OYE22_04310, OYE22_08045.
Butanoyl-CoA <=> Crotonoyl-CoA. Butanoyl-CoA + FAD <=> FADH2 + Crotonoyl-CoA (R01175, EC 1.3.3.6). Catalysed by acyl-CoA oxidase: OYE22_09315.
beta-D-Glucose <=> beta-D-Glucose 6-phosphate. ATP + beta-D-Glucose <=> ADP + beta-D-Glucose 6-phosphate (R01600, EC 2.7.1.2). Catalysed by glucokinase: OYE22_07160.
Apo-[acyl-carrier protein] <=> Acyl-carrier protein. CoA + Apo-[acyl-carrier protein] <=> Adenosine 3',5'-bisphosphate + Acyl-carrier protein (R01625, EC 2.7.8.7). Catalysed by enterobactin synthetase component D / holo-[acyl-carrier protein] synthase: OYE22_32315.
alpha-D-Glucose <=> alpha-D-Glucose 6-phosphate. ATP + alpha-D-Glucose <=> ADP + alpha-D-Glucose 6-phosphate (R01786, EC 2.7.1.2). Catalysed by glucokinase: OYE22_07160.
(S)-3-Hydroxybutanoyl-CoA <=> Acetoacetyl-CoA. (S)-3-Hydroxybutanoyl-CoA + NAD+ <=> Acetoacetyl-CoA + NADH + H+ (R01975, EC 1.1.1.35). Catalysed by 3-hydroxyacyl-CoA dehydrogenase / enoyl-CoA hydratase / 3-hydroxybutyryl-CoA epimerase: OYE22_29300.
(R,R)-Butane-2,3-diol <=> (R)-Acetoin. (R,R)-Butane-2,3-diol + NAD+ <=> (R)-Acetoin + NADH + H+ (R02946, EC 1.1.1.4). Catalysed by (R,R)-butanediol dehydrogenase / meso-butanediol dehydrogenase / diacetyl reductase: OYE22_00230, OYE22_02470.
(S)-3-Hydroxybutanoyl-CoA <=> Crotonoyl-CoA. (S)-3-Hydroxybutanoyl-CoA <=> Crotonoyl-CoA + H2O (R03026, EC 4.2.1.17). Catalysed by enoyl-CoA hydratase: OYE22_08490, OYE22_31195; 3-hydroxyacyl-CoA dehydrogenase / enoyl-CoA hydratase / 3-hydroxybutyryl-CoA epimerase: OYE22_29300.
Links (S)-2-Methylbutanoyl-CoA and CoA. (S)-2-Methylbutanoyl-CoA + Enzyme N6-(dihydrolipoyl)lysine <=> CoA + [Dihydrolipoyllysine-residue (2-methylpropanoyl)transferase] S-(2-methylbutanoyl)dihydrolipoyllysine (R03174, EC 2.3.1.168). Catalysed by 2-oxoisovalerate dehydrogenase E2 component (dihydrolipoyl transacylase): OYE22_15630, OYE22_15710.
5-Phosphoribosylamine <=> 5'-Phosphoribosylglycinamide. ATP + 5-Phosphoribosylamine + Glycine <=> ADP + Orthophosphate + 5'-Phosphoribosylglycinamide (R04144, EC 6.3.4.13). Catalysed by phosphoribosylamine---glycine ligase: purD (OYE22_14520).
5'-Phosphoribosylglycinamide <=> 5'-Phosphoribosyl-N-formylglycinamide. 10-Formyltetrahydrofolate + 5'-Phosphoribosylglycinamide <=> Tetrahydrofolate + 5'-Phosphoribosyl-N-formylglycinamide (R04325, EC 2.1.2.2). Catalysed by phosphoribosylglycinamide formyltransferase 1: purN (OYE22_20460).
5'-Phosphoribosyl-N-formylglycinamide <=> 2-(Formamido)-N1-(5'-phosphoribosyl)acetamidine. ATP + 5'-Phosphoribosyl-N-formylglycinamide + L-Glutamine + H2O <=> ADP + Orthophosphate + 2-(Formamido)-N1-(5'-phosphoribosyl)acetamidine + L-Glutamate (R04463, EC 6.3.5.3). Catalysed by phosphoribosylformylglycinamidine synthase subunit PurS: purS (OYE22_14480); phosphoribosylformylglycinamidine synthase subunit PurQ / glutaminase: purQ; phosphoribosylformylglycinamidine synthase subunit PurL: purL (OYE22_14470).
2-(Formamido)-N1-(5'-phosphoribosyl)acetamidine <=> Aminoimidazole ribotide. ATP + 2-(Formamido)-N1-(5'-phosphoribosyl)acetamidine <=> ADP + Orthophosphate + Aminoimidazole ribotide (R04208, EC 6.3.3.1). Catalysed by phosphoribosylformylglycinamidine cyclo-ligase: purM (OYE22_14370).
Aminoimidazole ribotide <=> 5-Carboxyamino-1-(5-phospho-D-ribosyl)imidazole. ATP + Aminoimidazole ribotide + HCO3- <=> ADP + Orthophosphate + 5-Carboxyamino-1-(5-phospho-D-ribosyl)imidazole (R07404, EC 6.3.4.18). Catalysed by 5-(carboxyamino)imidazole ribonucleotide synthase: OYE22_21390.
5-Carboxyamino-1-(5-phospho-D-ribosyl)imidazole <=> 1-(5-Phospho-D-ribosyl)-5-amino-4-imidazolecarboxylate (R07405, EC 5.4.99.18). Catalysed by 5-(carboxyamino)imidazole ribonucleotide mutase: purE (OYE22_21395).
1-(5-Phospho-D-ribosyl)-5-amino-4-imidazolecarboxylate <=> 1-(5'-Phosphoribosyl)-5-amino-4-(N-succinocarboxamide)-imidazole. ATP + 1-(5-Phospho-D-ribosyl)-5-amino-4-imidazolecarboxylate + L-Aspartate <=> ADP + Orthophosphate + 1-(5'-Phosphoribosyl)-5-amino-4-(N-succinocarboxamide)-imidazole (R04591, EC 6.3.2.6). Catalysed by phosphoribosylaminoimidazole-succinocarboxamide synthase: OYE22_14505.
1-(5'-Phosphoribosyl)-5-amino-4-(N-succinocarboxamide)-imidazole <=> 1-(5'-Phosphoribosyl)-5-amino-4-imidazolecarboxamide. 1-(5'-Phosphoribosyl)-5-amino-4-(N-succinocarboxamide)-imidazole <=> Fumarate + 1-(5'-Phosphoribosyl)-5-amino-4-imidazolecarboxamide (R04559, EC 4.3.2.2). Catalysed by adenylosuccinate lyase: purB (OYE22_01430).
1-(5'-Phosphoribosyl)-5-amino-4-imidazolecarboxamide <=> 1-(5'-Phosphoribosyl)-5-formamido-4-imidazolecarboxamide. 10-Formyltetrahydrofolate + 1-(5'-Phosphoribosyl)-5-amino-4-imidazolecarboxamide <=> Tetrahydrofolate + 1-(5'-Phosphoribosyl)-5-formamido-4-imidazolecarboxamide (R04560, EC 2.1.2.3). Catalysed by phosphoribosylaminoimidazolecarboxamide formyltransferase / IMP cyclohydrolase: purH.
(2S,3S)-3-Hydroxy-2-methylbutanoyl-CoA <=> 2-Methylacetoacetyl-CoA. (2S,3S)-3-Hydroxy-2-methylbutanoyl-CoA + NAD+ <=> 2-Methylacetoacetyl-CoA + NADH + H+ (R04203, EC 1.1.1.35). Catalysed by 3-hydroxyacyl-CoA dehydrogenase / enoyl-CoA hydratase / 3-hydroxybutyryl-CoA epimerase: OYE22_29300.
(2S,3S)-3-Hydroxy-2-methylbutanoyl-CoA <=> 2-Methylbut-2-enoyl-CoA. (2S,3S)-3-Hydroxy-2-methylbutanoyl-CoA <=> 2-Methylbut-2-enoyl-CoA + H2O (R04204, EC 4.2.1.17). Catalysed by enoyl-CoA hydratase: OYE22_08490, OYE22_31195; 3-hydroxyacyl-CoA dehydrogenase / enoyl-CoA hydratase / 3-hydroxybutyryl-CoA epimerase: OYE22_29300.
2-Octaprenyl-6-methoxy-1,4-benzoquinone <=> 2-Octaprenyl-3-methyl-6-methoxy-1,4-benzoquinone. 2-Octaprenyl-6-methoxy-1,4-benzoquinone + S-Adenosyl-L-methionine <=> 2-Octaprenyl-3-methyl-6-methoxy-1,4-benzoquinone + S-Adenosyl-L-homocysteine (R04990). Catalysed by demethylmenaquinone methyltransferase / 2-methoxy-6-polyprenyl-1,4-benzoquinol methylase: OYE22_13480.
2-Octaprenyl-3-methyl-5-hydroxy-6-methoxy-1,4-benzoquinone <=> Ubiquinone-8. 2-Octaprenyl-3-methyl-5-hydroxy-6-methoxy-1,4-benzoquinone + S-Adenosyl-L-methionine <=> Ubiquinone-8 + S-Adenosyl-L-homocysteine (R05614, EC 2.1.1.64). Catalysed by 2-polyprenyl-6-hydroxyphenyl methylase / 3-demethylubiquinone-9 3-methyltransferase: ubiG.
3,5-Dihydroxy-phenylglycine <=> 3,5-Dihydroxyphenylglyoxylate. 3,5-Dihydroxy-phenylglycine + 2-Oxoglutarate <=> 3,5-Dihydroxyphenylglyoxylate + L-Glutamate (R06634, EC 2.6.1.103). Catalysed by (S)-3,5-dihydroxyphenylglycine transaminase: OYE22_03340.
Diplopterol <=> Squalene. Squalene + H2O <=> Diplopterol (R07323, EC 4.2.1.129). Catalysed by squalene-hopene/tetraprenyl-beta-curcumene cyclase: shc (OYE22_29485).
Butanoyl-CoA <=> Crotonoyl-CoA. Butanoyl-CoA + NADP+ <=> Crotonoyl-CoA + NADPH + H+ (R09738, EC 1.3.1.86). Catalysed by crotonyl-CoA reductase: ccrA (OYE22_05250).
meso-2,3-Butanediol <=> (S)-Acetoin. meso-2,3-Butanediol + NAD+ <=> (S)-Acetoin + NADH + H+ (R10504, EC 1.1.1.-). Catalysed by (R,R)-butanediol dehydrogenase / meso-butanediol dehydrogenase / diacetyl reductase: OYE22_00230, OYE22_02470.
Very-long-chain acyl-CoA <=> Very-long-chain alpha-carboxyacyl-CoA. ATP + Very-long-chain acyl-CoA + HCO3- <=> ADP + Orthophosphate + Very-long-chain alpha-carboxyacyl-CoA (R13256, EC 6.4.1.-). Catalysed by acetyl-CoA/propionyl-CoA/long-chain acyl-CoA carboxylase, biotin carboxylase, biotin carboxyl carrier protein: OYE22_17960, OYE22_20890; propionyl-CoA/long-chain acyl-CoA carboxylase carboxyl transferase subunit: OYE22_20915; acyl-CoA carboxylase epsilon subunit: OYE22_17955, OYE22_20910.
Links Very-long-chain acyl-[acyl-carrier protein] and Very-long-chain trans-2-enoyl-[acyl-carrier protein]. Very-long-chain acyl-[acyl-carrier protein] + NAD+ <=> Very-long-chain trans-2-enoyl-[acyl-carrier protein] + NADH + H+ (R13265, EC 1.3.1.118). Catalysed by meromycolic acid enoyl-[acyl-carrier protein] reductase: fabI.
UDP-glucose <=> D-Glucose 1-phosphate. UTP + D-Glucose 1-phosphate <=> Diphosphate + UDP-glucose (R00289, EC 2.7.7.9). Catalysed by UTP--glucose-1-phosphate uridylyltransferase: galU (OYE22_12085).
Sucrose <=> D-Fructose. Sucrose + H2O <=> D-Fructose + D-Glucose (R00801, EC 3.2.1.20). Catalysed by alpha-glucosidase: OYE22_25640.
alpha,alpha'-Trehalose 6-phosphate <=> alpha,alpha-Trehalose. alpha,alpha'-Trehalose 6-phosphate + H2O <=> alpha,alpha-Trehalose + Orthophosphate (R02778, EC 3.1.3.12). Catalysed by trehalose 6-phosphate phosphatase: otsB (OYE22_19505).
(S)-3-Methyl-2-oxopentanoic acid + Enzyme N6-(lipoyl)lysine <=> [Dihydrolipoyllysine-residue (2-methylpropanoyl)transferase] S-(2-methylbutanoyl)dihydrolipoyllysine + CO2 (R04225, EC 1.2.4.4). Catalysed by 2-oxoisovalerate dehydrogenase E1 component subunit alpha: pdhA (OYE22_15640), pdhA (OYE22_15720); 2-oxoisovalerate dehydrogenase E1 component subunit beta: OYE22_15635, OYE22_15715.
Prephytoene diphosphate <=> all-trans-Phytoene + Diphosphate (R07270, EC 2.5.1.32). Catalysed by 15-cis-phytoene synthase: hpnD, OYE22_30540.
Enzyme N6-(dihydrolipoyl)lysine + NAD+ <=> Enzyme N6-(lipoyl)lysine + NADH + H+ (R07618, EC 1.8.1.4). Catalysed by dihydrolipoyl dehydrogenase: OYE22_06150, lpdA.
Long-chain acyl-[acyl-carrier protein] + NAD+ <=> Long-chain trans-2-enoyl-[acyl-carrier protein] + NADH + H+ (R13261, EC 1.3.1.118). Catalysed by meromycolic acid enoyl-[acyl-carrier protein] reductase: fabI.

Other genes on the map:
ppdK (OYE22_24315): pyruvate, orthophosphate dikinase [K01006; EC 2.7.9.1]
OYE22_22945: flavin reductase family protein [K21297; EC 1.5.1.36]

Modules complete in this genome:
Valine/isoleucine biosynthesis, pyruvate => valine / 2-oxobutanoate => isoleucine (M00019)
Cysteine biosynthesis, serine => cysteine (M00021)
Tryptophan biosynthesis, chorismate => tryptophan (M00023)
Riboflavin biosynthesis, plants and bacteria, GTP => riboflavin/FMN/FAD (M00125)
C10-C20 isoprenoid biosynthesis, bacteria (M00364)
C10-C20 isoprenoid biosynthesis, archaea (M00365)
Histidine biosynthesis, PRPP => histidine (M00026)
Heme biosynthesis, plants and bacteria, glutamate => heme (M00121)
C5 isoprenoid biosynthesis, non-mevalonate pathway (M00096)
Leucine biosynthesis, 2-oxoisovalerate => 2-oxoisocaproate (M00432)
Ornithine-ammonia cycle (M00978)
